Reactions with no subsystem in Acinetobacter pittii PHEA-2 (part 2 of 2)
Subsystem of KBase model GCF_000191145.1, a genome-scale metabolic model of Acinetobacter pittii PHEA-2. It holds 221 reactions and 204 genes.

106. 4-methyl-trans-hex-2-enoyl-ACP:NAD+ oxidoreductase (A-specific), EC 1.3.1.0
   NADH + H+ + 4-methyl-trans-hex-2-enoyl-ACP => NAD + 4-methyl-hexanoyl-ACP  (cytosol)
   Genes: fabI

107. 4-methyl-hexanoyl-ACP:malonyl-[acyl-carrier-protein] C-acyltransferase (decarboxylating), EC 2.3.1.0
   Malonyl-acyl-carrierprotein- + 4-methyl-hexanoyl-ACP => CO2 + ACP + 6-methyl-3-oxo-octanoyl-ACP  (cytosol)
   Genes: fabH

108. 6-methyl-3-oxo-octanoyl-ACP:NADP+ oxidoreductase, EC 1.1.1.0
   NADPH + H+ + 6-methyl-3-oxo-octanoyl-ACP <=> NADP + 6-methyl-3-hydroxy-octanoyl-ACP  (cytosol)
   Genes: BDGL_002093 and BDGL_001338 and BDGL_002690 and BDGL_001299 and BDGL_001534 and BDGL_003487 and yjgI and yhxC and BDGL_002191 and y4mP and fabG and pecR

109. 6-methyl-3-hydroxy-octanoyl-ACP hydro-lyase, EC 4.2.1.0
   6-methyl-3-hydroxy-octanoyl-ACP => H2O + 6-methyl-trans-oct-2-enoyl-ACP  (cytosol)

110. 6-methyl-trans-oct-2-enoyl-ACP:NAD+ oxidoreductase (A-specific), EC 1.3.1.0
   NADH + H+ + 6-methyl-trans-oct-2-enoyl-ACP => NAD + 6-methyl-octanoyl-ACP  (cytosol)
   Genes: fabI

111. 6-methyl-octanoyl-ACP:malonyl-[acyl-carrier-protein] C-acyltransferase (decarboxylating), EC 2.3.1.0
   Malonyl-acyl-carrierprotein- + 6-methyl-octanoyl-ACP => CO2 + ACP + 8-methyl-3-oxo-decanoyl-ACP  (cytosol)
   Genes: fabH

112. 8-methyl-3-oxo-decanoyl-ACP:NADP+ oxidoreductase, EC 1.1.1.0
   NADPH + H+ + 8-methyl-3-oxo-decanoyl-ACP <=> NADP + 8-methyl-3-hydroxy-decanoyl-ACP  (cytosol)
   Genes: BDGL_001338 and BDGL_002093 and BDGL_002690 and BDGL_001299 and yhxC and BDGL_003487 and yjgI and BDGL_002191 and BDGL_001534 and y4mP and fabG and pecR

113. 8-methyl-3-hydroxy-decanoyl-ACP hydro-lyase, EC 4.2.1.0
   8-methyl-3-hydroxy-decanoyl-ACP => H2O + 8-methyl-trans-dec-2-enoyl-ACP  (cytosol)

114. 8-methyl-trans-dec-2-enoyl-ACP:NAD+ oxidoreductase (A-specific), EC 1.3.1.0
   NADH + H+ + 8-methyl-trans-dec-2-enoyl-ACP => NAD + 8-methyl-decanoyl-ACP  (cytosol)
   Genes: fabI

115. 8-methyl-decanoyl-ACP:malonyl-[acyl-carrier-protein] C-acyltransferase (decarboxylating), EC 2.3.1.0
   Malonyl-acyl-carrierprotein- + 8-methyl-decanoyl-ACP => CO2 + ACP + 10-methyl-3-oxo-dodecanoyl-ACP  (cytosol)
   Genes: fabH

116. 10-methyl-3-oxo-dodecanoyl-ACP:NADP+ oxidoreductase, EC 1.1.1.0
   NADPH + H+ + 10-methyl-3-oxo-dodecanoyl-ACP <=> NADP + 10-methyl-3-hydroxy-dodecanoyl-ACP  (cytosol)
   Genes: BDGL_001338 and BDGL_002093 and BDGL_002690 and BDGL_001299 and yhxC and BDGL_003487 and yjgI and BDGL_002191 and BDGL_001534 and y4mP and fabG and pecR

117. 10-methyl-3-hydroxy-dodecanoyl-ACP hydro-lyase, EC 4.2.1.0
   10-methyl-3-hydroxy-dodecanoyl-ACP => H2O + 10-methyl-trans-dodec-2-enoyl-ACP  (cytosol)

118. 10-methyl-trans-dodec-2-enoyl-ACP:NAD+ oxidoreductase (A-specific), EC 1.3.1.0
   NADH + H+ + 10-methyl-trans-dodec-2-enoyl-ACP => NAD + 10-methyl-dodecanoyl-ACP  (cytosol)
   Genes: fabI

119. 10-methyl-dodecanoyl-ACP:malonyl-[acyl-carrier-protein] C-acyltransferase (decarboxylating), EC 2.3.1.0
   Malonyl-acyl-carrierprotein- + 10-methyl-dodecanoyl-ACP => CO2 + ACP + 12-methyl-3-oxo-tetra-decanoyl-ACP  (cytosol)
   Genes: fabH

120. 12-methyl-3-oxo-tetra-decanoyl-ACP:NADP+ oxidoreductase, EC 1.1.1.0
   NADPH + H+ + 12-methyl-3-oxo-tetra-decanoyl-ACP <=> NADP + 12-methyl-3-hydroxy-tetra-decanoyl-ACP  (cytosol)
   Genes: BDGL_001338 and BDGL_002093 and BDGL_002690 and BDGL_001299 and yhxC and BDGL_003487 and yjgI and BDGL_002191 and BDGL_001534 and y4mP and fabG and pecR

121. 12-methyl-3-hydroxy-tetra-decanoyl-ACP hydro-lyase, EC 4.2.1.0
   12-methyl-3-hydroxy-tetra-decanoyl-ACP => H2O + 12-methyl-trans-tetra-dec-2-enoyl-ACP  (cytosol)

122. 12-methyl-trans-tetra-dec-2-enoyl-ACP:NAD+ oxidoreductase (A-specific), EC 1.3.1.0
   NADH + H+ + 12-methyl-trans-tetra-dec-2-enoyl-ACP => NAD + 12-methyl-tetra-decanoyl-ACP  (cytosol)
   Genes: fabI

123. 12-methyl-tetra-decanoyl-ACP:malonyl-[acyl-carrier-protein] C-acyltransferase (decarboxylating), EC 2.3.1.0
   Malonyl-acyl-carrierprotein- + 12-methyl-tetra-decanoyl-ACP => CO2 + ACP + 14-methyl-3-oxo-hexa-decanoyl-ACP  (cytosol)
   Genes: fabH

124. 14-methyl-3-oxo-hexa-decanoyl-ACP:NADP+ oxidoreductase, EC 1.1.1.0
   NADPH + H+ + 14-methyl-3-oxo-hexa-decanoyl-ACP <=> NADP + 14-methyl-3-hydroxy-hexa-decanoyl-ACP  (cytosol)
   Genes: BDGL_002093 and BDGL_001338 and BDGL_002690 and BDGL_001299 and BDGL_001534 and BDGL_003487 and yjgI and BDGL_002191 and yhxC and y4mP and fabG and pecR

125. 14-methyl-3-hydroxy-hexa-decanoyl-ACP hydro-lyase, EC 4.2.1.0
   14-methyl-3-hydroxy-hexa-decanoyl-ACP => H2O + 14-methyl-trans-hexa-dec-2-enoyl-ACP  (cytosol)

126. 14-methyl-trans-hexa-dec-2-enoyl-ACP:NAD+ oxidoreductase (A-specific), EC 1.3.1.0
   NADH + H+ + 14-methyl-trans-hexa-dec-2-enoyl-ACP => NAD + 14-methyl-hexa-decanoyl-ACP  (cytosol)
   Genes: fabI

127. citrate hydroxymutase, EC 4.2.1.3
   Citrate <=> Isocitrate  (cytosol)
   Genes: acnB and acnA

128. (S,S)-Butane-2,3-diol:NAD+ oxidoreductase
   NAD + (S,S)-2,3-Butanediol <=> NADH + H+ + (S)-Acetoin  (cytosol)
   Genes: bdh1 or budC

129. DNA replication
   => DNA replication  (cytosol)
   Genes: dnaE and dnaN and dnaX and holA and gyrA and dnaA and parE and ligA and BDGL_000081 and gyrB and parC and dnaG and topA and holB and BDGL_000082 and dnaN and priA and rarA and ssb and smc

130. aminopeptidase, EC 3.4.13.18
   H2O + gly-asp-L <=> Glycine + L-Aspartate  (cytosol)
   Genes: (map and map) or pepA or (ape1 and pepN) or pepD

131. Gly-Phe aminopeptidase, EC 3.4.11.2
   H2O + Gly-Phe <=> Glycine + L-Phenylalanine  (cytosol)
   Genes: (map and map) or pepA or (ape1 and pepN) or pepD

132. aminopeptidase, EC 3.4.13.18
   H2O + L-alanylglycine <=> Glycine + L-Alanine  (cytosol)
   Genes: (map and map) or pepA or (ape1 and pepN) or pepD

133. Gly-Try aminopeptidase, EC 3.4.11.2
   H2O + Gly-Tyr <=> Glycine + L-Tyrosine  (cytosol)
   Genes: (map and map) or pepA or (ape1 and pepN) or pepD

134. aminopeptidase, EC 3.4.13.18
   H2O + Gly-Gln <=> Glycine + L-Glutamine  (cytosol)
   Genes: (map and map) or pepA or (ape1 and pepN) or pepD

135. Gly-Cys aminopeptidase, EC 3.4.11.2
   H2O + Gly-Cys <=> Glycine + L-Cysteine  (cytosol)
   Genes: (map and map) or pepA or (ape1 and pepN) or pepD

136. methionyl aminopeptidase
   H2O + gly-glu-L <=> L-Glutamate + Glycine  (cytosol)
   Genes: (map and map) or pepA or (ape1 and pepN) or pepD

137. 10-Formyltetrahydrofolate:L-glutamate ligase (ADP-forming), EC 6.3.2.12, 6.3.2.17
   ATP + L-Glutamate + 10-Formyltetrahydrofolate => ADP + Phosphate + H+ + 10-Formyl-THF-L-glutamate  (cytosol)
   Genes: folC

138. methionyl aminopeptidase
   H2O + ala-L-glu-L <=> L-Glutamate + L-Alanine  (cytosol)
   Genes: (map and map) or pepA or (ape1 and pepN) or pepD

139. 4-Hydroxy-L-glutamate:2-oxoglutarate aminotransferase, EC 2.6.1.23
   2-Oxoglutarate + 4-Hydroxy-L-glutamate <=> L-Glutamate + 4-Hydroxy-2-oxoglutarate  (cytosol)
   Genes: aspC and BDGL_000849 and mocR and mocR and ybdL and mocR and ydcR

140. gamma-glutamyltranspeptidase family protein, EC 2.3.2.2
   L-Glutamate + H+ + L-3-Cyanoalanine => H2O + CO2 + gamma-Glutamyl-3-aminopropiononitrile  (cytosol)
   Genes: ggt

141. methionyl aminopeptidase
   H2O + ala-L-Thr-L <=> L-Alanine + L-Threonine  (cytosol)
   Genes: (map and map) or pepA or (ape1 and pepN) or pepD

142. aminopeptidase, EC 3.4.13.18
   H2O + Ala-Gln <=> L-Alanine + L-Glutamine  (cytosol)
   Genes: (map and map) or pepA or (ape1 and pepN) or pepD

143. aminopeptidase, EC 3.4.13.18
   H2O + ala-L-asp-L <=> L-Alanine + L-Aspartate  (cytosol)
   Genes: (map and map) or pepA or (ape1 and pepN) or pepD

144. aminopeptidase, EC 3.4.13.18
   H2O + Ala-His <=> L-Alanine + L-Histidine  (cytosol)
   Genes: (map and map) or pepA or (ape1 and pepN) or pepD

145. methionyl aminopeptidase
   H2O + H+ + met-L-ala-L <=> L-Alanine + L-Methionine  (cytosol)
   Genes: (map and map) or pepA or (ape1 and pepN) or pepD

146. aminopeptidase, EC 3.4.13.18
   H2O + Gly-Met <=> Glycine + L-Methionine  (cytosol)
   Genes: (map and map) or pepA or (ape1 and pepN) or pepD

147. Gly-Leu aminopeptidase, EC 3.4.11.2
   H2O + Gly-Leu <=> Glycine + L-Leucine  (cytosol)
   Genes: (map and map) or pepA or (ape1 and pepN) or pepD

148. methionyl aminopeptidase
   H2O + gly-asn-L <=> Glycine + L-Asparagine  (cytosol)
   Genes: (map and map) or pepA or (ape1 and pepN) or pepD

149. isopentadecanoyl-lipoteichoic acid synthesis (n=24), linked, glucose substituted, EC 2.4.1.52
   24 UDP-glucose + Isopentadecanoyllipoteichoic acid (n=24), linked, unsubstituted <=> 24 UDP + Isopentadecanoyllipoteichoic acid (n=24), linked, glucose substituted  (cytosol)
   Genes: BDGL_000005 and lpsE and amsK and tagE and BDGL_002139

150. NAD kinase (dTTP), EC 2.7.1.23
   NAD + TTP <=> NADP + H+ + dTDP  (cytosol)
   Genes: ppnK

151. methionyl aminopeptidase
   H2O + gly-pro-L => Glycine + L-Proline  (cytosol)
   Genes: (map and map) or pepA or (ape1 and pepN) or pepD

152. (S)-2-methylbutanoyl-CoA:oxygen 2,3-oxidoreductase, EC 1.3.99.2
   O2 + 2 2-Methylbutyryl-CoA => 2 H2O + 2 Tiglyl-CoA  (cytosol)
   Genes: BDGL_001351 or (fadE and BDGL_003040 and hcaD and acdA and fadE and mmgC and dcaA and acads and acad8 and dcaA and acadL)

153. FACOAL150(anteiso), EC 6.2.1.3
   ATP + CoA + fa4 => PPi + AMP + fa4coa  (cytosol)
   Genes: fadD and BDGL_003039 and acsF2 and dhbF and fadD and BDGL_003309

154. NCAIR synthetase and NCAIR mutase
   ATP + H2CO3 + AIR => ADP + Phosphate + H+ + 5'-Phosphoribosyl-4-carboxy-5-aminoimidazole  (cytosol)
   Genes: purK and purE

155. FMN-dependent monooxygenase (hexanesulfonate)
   O2 + FMNH2 + hexanesulfonate => H2O + FMN + H+ + Sulfite + hexanal  (cytosol)
   Genes: ssuD and ssuD and ssuD and ssuD and ssuD

156. 14-methyl-trans-pentadec-2-enoyl-ACP:NAD+ oxidoreductase (A-specific), EC 1.3.1.0
   NADH + H+ + 14-methyl-trans-pentadec-2-enoyl-ACP => NAD + 14-methyl-pentadecanoyl-ACP  (cytosol)
   Genes: fabI

157. 4-amino-5-hydroxymethyl-2-methylpyrimidine synthetase
   H2O + AIR <=> 0.5 O2 + Phosphate + H+ + Glycolaldehyde + Toxopyrimidine  (cytosol)
   Genes: thiC

158. Ethanolamine:oxygen oxidoreductase (deaminating), EC 1.4.3.8
   NH3 + H2O2 + Glycolaldehyde => H2O + O2 + Aminoethanol  (cytosol)

159. Acetyl-CoA:carbon-dioxide ligase (ADP-forming), EC 6.4.1.2
   Acetyl-CoA + Carboxybiotin-carboxyl-carrier protein => Malonyl-CoA + Holo-[carboxylase]  (cytosol)
   Genes: accD and accA

160. 10-methyl-trans-undec-2-enoyl-ACP:NAD+ oxidoreductase (A-specific), EC 1.3.1.0
   NADH + H+ + 10-methyl-trans-undec-2-enoyl-ACP => NAD + 10-methyl-undecanoyl-ACP  (cytosol)
   Genes: fabI

161. 10-methyl-undecanoyl-ACP:malonyl-[acyl-carrier-protein] C-acyltransferase (decarboxylating), EC 2.3.1.0
   Malonyl-acyl-carrierprotein- + 10-methyl-undecanoyl-ACP => CO2 + ACP + 12-methyl-3-oxo-tridecanoyl-ACP  (cytosol)
   Genes: fabH

162. 12-methyl-3-oxo-tridecanoyl-ACP:NADP+ oxidoreductase, EC 1.1.1.0
   NADPH + H+ + 12-methyl-3-oxo-tridecanoyl-ACP <=> NADP + 12-methyl-3-hydroxy-tridecanoyl-ACP  (cytosol)
   Genes: BDGL_001338 and BDGL_002093 and BDGL_002690 and BDGL_001299 and yhxC and BDGL_003487 and yjgI and BDGL_002191 and BDGL_001534 and y4mP and fabG and pecR

163. 6-methyl-trans-hept-2-enoyl-ACP:NAD+ oxidoreductase (A-specific), EC 1.3.1.0
   NADH + H+ + 6-methyl-trans-hept-2-enoyl-ACP => NAD + 6-methyl-heptanoyl-ACP  (cytosol)
   Genes: fabI

164. 6-methyl-heptanoyl-ACP:malonyl-[acyl-carrier-protein] C-acyltransferase (decarboxylating), EC 2.3.1.0
   Malonyl-acyl-carrierprotein- + 6-methyl-heptanoyl-ACP => CO2 + ACP + 8-methyl-3-oxo-nonanoyl-ACP  (cytosol)
   Genes: fabH

165. 8-methyl-3-oxo-nonanoyl-ACP:NADP+ oxidoreductase, EC 1.1.1.0
   NADPH + H+ + 8-methyl-3-oxo-nonanoyl-ACP <=> NADP + 8-methyl-3-hydroxy-nonanoyl-ACP  (cytosol)
   Genes: BDGL_001338 and BDGL_002093 and BDGL_002690 and BDGL_001299 and yhxC and BDGL_003487 and yjgI and BDGL_002191 and BDGL_001534 and y4mP and fabG and pecR

166. guanylate kinase (GMP:dATP)
   H+ + dATP + GMP <=> GDP + dADP  (cytosol)
   Genes: gmk

167. RNA transcription
   => RNA transcription  (cytosol)
   Genes: trmD and rnpA and nusA and rpoB and rpoA and rpoD and rpoC and rpoB and rnc and cca

168. anteisoheptadecanoyl-lipoteichoic acid synthesis (n=24), linked, glucose substituted, EC 2.4.1.52
   24 UDP-glucose + Anteisoheptadecanoyllipoteichoic acid (n=24), linked, unsubstituted <=> 24 UDP + Anteisoheptadecanoyllipoteichoic acid (n=24), linked, glucose substituted  (cytosol)
   Genes: BDGL_000005 and lpsE and amsK and tagE and BDGL_002139

169. aldehyde dehydrogenase (aminoacetaldehyde, NAD)
   H2O + NAD + Aminoacetaldehyde => NADH + Glycine + 2 H+  (cytosol)
   Genes: BDGL_000706 and calB and betB and BDGL_001314 and BDGL_001921 and aldA and BDGL_000415

170. aminopeptidase, EC 3.4.13.18
   H2O + Ala-Leu => L-Alanine + L-Leucine  (cytosol)
   Genes: (map and map) or pepA or (ape1 and pepN) or pepD

171. myristoyl-lipoteichoic acid synthesis (n=24), linked, glucose substituted, EC 2.4.1.52
   24 UDP-glucose + Myristoyllipoteichoic acid (n=24), linked, unsubstituted <=> 24 UDP + Myristoyllipoteichoic acid (n=24), linked, glucose substituted  (cytosol)
   Genes: BDGL_000005 and lpsE and amsK and tagE and BDGL_002139

172. FACOAL170(anteiso), EC 6.2.1.3
   ATP + CoA + fa12 => PPi + AMP + fa12coa  (cytosol)
   Genes: fadD and BDGL_003039 and acsF2 and dhbF and fadD and BDGL_003309

173. 2-octaprenyl-6-methoxyphenol hydroxylase
   O2 + 2-Octaprenyl-6-methoxyphenol => H2O + 2-Octaprenyl-6-methoxy-1,4-benzoquinone  (cytosol)
   Genes: ubiH

174. Protein biosynthesis
   => Protein biosynthesis  (cytosol)
   Genes: rplM and rpsU and rplP and alaS and rpsN and lysS and rplT and rpsO and cysS and ileS and rplS and mesJ and rplL and rpsJ and rplR and rpsH and rpsC and rpmI and rpsF and rpmJ and rpmC and rpsT and rplF and rpmG and rpsR and rplC and rpsL and rpmF and rplE and rplB and rpsS and glyQ and aspS and gatA and gatB and hisS and rplX and rpmH and argS and rplD and rplU and rpmB and rplA and gatC and rpsD and rpsK and leuS and rpmA and rpsI and valS and rpmE and fmt and rpsE and rpsP and rpsG and metG and rplO and tyrS and rpmE2 and rplI and rpsM and rplW and pheS and rplQ and rplV and serS and glyS and rpsB and rpmD and rplN and pheT and thrS and gltX and trpS and rpsQ and rplJ

175. Adenosine 3',5'-bisphosphate 3'-phosphohydrolase, EC 3.1.3.7
   H2O + Adenosine 3-5-bisphosphate => Phosphate + AMP  (cytosol)
   Genes: cysQ

176. Poly(glycerol-phosphate) alpha-glucosyltransferase, EC 2.4.1.52
   45 UDP-glucose + Prenol-45n teichoic acid <=> 45 UDP + Prenol-45n teichoic acid-glucose substituted  (cytosol)
   Genes: BDGL_000005 and lpsE and amsK and tagE and BDGL_002139

177. FMNH2-dependent monooxygenase (butanesulfonate), EC 1.14.14.5
   O2 + FMNH2 + butanesulfonate => H2O + FMN + H+ + Sulfite + Butanal  (cytosol)
   Genes: ssuD and ssuD and ssuD and ssuD and ssuD

178. acyl-CoA dehydrogenase (decanoyl-CoA)
   NADH + H+ + (2E)-Decenoyl-CoA => NAD + Decanoyl-CoA  (cytosol)
   Genes: BDGL_001351

179. anteisopentadecanoyl-lipoteichoic acid synthesis (n=24), linked, glucose substituted, EC 2.4.1.52
   24 UDP-glucose + Anteisopentadecanoyllipoteichoic acid (n=24), linked, unsubstituted <=> 24 UDP + Anteisopentadecanoyllipoteichoic acid (n=24), linked, glucose substituted  (cytosol)
   Genes: BDGL_000005 and lpsE and amsK and tagE and BDGL_002139

180. 2-Acetolactate methylmutase, EC 5.4.99.3
   ALCTT <=> 2-Oxo-3-hydroxyisovalerate  (cytosol)
   Genes: ilvC

181. 3-Oxooctodecanoyl-ACP:malonyl-[acyl-carrier-protein] C-acyltransferase (decarboxylating), EC 2.3.1.0
   hexadecanoyl-acp + Malonyl-acyl-carrierprotein- => CO2 + ACP + 3-Oxooctodecanoyl-ACP  (cytosol)
   Genes: fabH

182. 3-Hydroxyoctodecanoyl-ACP:NADP+ oxidoreductase, EC 1.1.1.0
   NADPH + H+ + 3-Oxooctodecanoyl-ACP <=> NADP + 3-Hydroxyoctodecanoyl-ACP  (cytosol)
   Genes: BDGL_001338 and BDGL_002093 and BDGL_002690 and BDGL_001299 and yhxC and BDGL_003487 and yjgI and BDGL_002191 and BDGL_001534 and y4mP and fabG and pecR

183. rxn04132
   H2O + 5-Hydroxyisourate => CO2 + H+ + (R)-Allantoin  (cytosol)

184. D-mannose-6-phosphate aldose-ketose-isomerase, EC 5.3.1.8
   D-mannose-6-phosphate <=> D-fructose-6-phosphate  (cytosol)
   Genes: BDGL_000230

185. D-glucose-6-phosphate aldose-ketose-isomerase, EC 5.3.1.9
   D-glucose-6-phosphate <=> D-fructose-6-phosphate  (cytosol)
   Genes: pgi

186. FACOAL140(ISO), EC 6.2.1.3
   ATP + CoA + fa1 => PPi + AMP + fa1coa  (cytosol)
   Genes: fadD and BDGL_003039 and acsF2 and dhbF and fadD and BDGL_003309

187. isotetradecanoyl-lipoteichoic acid synthesis (n=24), linked, glucose substituted, EC 2.4.1.52
   24 UDP-glucose + Isotetradecanoyllipoteichoic acid (n=24), linked, unsubstituted <=> 24 UDP + Isotetradecanoyllipoteichoic acid (n=24), linked, glucose substituted  (cytosol)
   Genes: BDGL_000005 and lpsE and amsK and tagE and BDGL_002139

188. malonate carboxy-lyase (biotin-independent/biotin-dependent), EC 4.1.1.88, 4.1.1.89
   H+ + Malonate => CO2 + Acetate  (cytosol)
   Genes: mdcE and BDGL_000806 and mdcC and mdcD

189. 4-methyl-trans-pent-2-enoyl-ACP:NAD+ oxidoreductase (A-specific), EC 1.3.1.0
   NADH + H+ + 4-methyl-trans-pent-2-enoyl-ACP => NAD + 4-methyl-pentanoyl-ACP  (cytosol)
   Genes: fabI

190. 4-methyl-pentanoyl-ACP:malonyl-[acyl-carrier-protein] C-acyltransferase (decarboxylating), EC 2.3.1.0
   Malonyl-acyl-carrierprotein- + 4-methyl-pentanoyl-ACP => CO2 + ACP + 6-methyl-3-oxo-heptanoyl-ACP  (cytosol)
   Genes: fabH

191. 6-methyl-3-oxo-heptanoyl-ACP:NADP+ oxidoreductase, EC 1.1.1.0
   NADPH + H+ + 6-methyl-3-oxo-heptanoyl-ACP <=> NADP + 6-methyl-3-hydroxy-heptanoyl-ACP  (cytosol)
   Genes: BDGL_001338 and BDGL_002093 and BDGL_002690 and BDGL_001299 and yhxC and BDGL_003487 and yjgI and BDGL_002191 and BDGL_001534 and y4mP and fabG and pecR

192. 12-methyl-trans-tridec-2-enoyl-ACP:NAD+ oxidoreductase (A-specific), EC 1.3.1.0
   NADH + H+ + 12-methyl-trans-tridec-2-enoyl-ACP => NAD + 12-methyl-tridecanoyl-ACP  (cytosol)
   Genes: fabI

193. 12-methyl-tridecanoyl-ACP:malonyl-[acyl-carrier-protein] C-acyltransferase (decarboxylating), EC 2.3.1.0
   Malonyl-acyl-carrierprotein- + 12-methyl-tridecanoyl-ACP => CO2 + ACP + 14-methyl-3-oxo-pentadecanoyl-ACP  (cytosol)
   Genes: fabH

194. 14-methyl-3-oxo-pentadecanoyl-ACP:NADP+ oxidoreductase, EC 1.1.1.0
   NADPH + H+ + 14-methyl-3-oxo-pentadecanoyl-ACP <=> NADP + 14-methyl-3-hydroxy-pentadecanoyl-ACP  (cytosol)
   Genes: BDGL_001338 and BDGL_002093 and BDGL_002690 and BDGL_001299 and yhxC and BDGL_003487 and yjgI and BDGL_002191 and BDGL_001534 and y4mP and fabG and pecR

195. Glycerone phosphate phosphohydrolase (alkaline optimum), EC 3.1.3.1, 3.1.3.2
   H2O + Glycerone-phosphate => Phosphate + Glycerone  (cytosol)
   Genes: BDGL_003376

196. glycerol-3-phosphate: acyl-coa acyltransferase (16:0), EC 2.3.1.15
   H+ + Glycerol-3-phosphate + Palmitoyl-CoA => CoA + 1-hexadecanoyl-sn-glycerol 3-phosphate  (cytosol)
   Genes: plsB

197. palmitoyl-1-acylglycerol-3-phosphate O-acyltransferase, EC 2.3.1.51
   Palmitoyl-CoA + 1-hexadecanoyl-sn-glycerol 3-phosphate => CoA + 1,2-dihexadecanoyl-sn-glycerol 3-phosphate  (cytosol)
   Genes: plsC2 and plsC

198. FACOAL170(ISO), EC 6.2.1.3
   ATP + CoA + fa11 => PPi + AMP + fa11coa  (cytosol)
   Genes: fadD and BDGL_003039 and acsF2 and dhbF and fadD and BDGL_003309

199. isohexadecanoyl-lipoteichoic acid synthesis (n=24), linked, glucose substituted, EC 2.4.1.52
   24 UDP-glucose + Isohexadecanoyllipoteichoic acid (n=24), linked, unsubstituted <=> 24 UDP + Isohexadecanoyllipoteichoic acid (n=24), linked, glucose substituted  (cytosol)
   Genes: BDGL_000005 and lpsE and amsK and tagE and BDGL_002139

200. isoheptadecanoyl-lipoteichoic acid synthesis (n=24), linked, glucose substituted, EC 2.4.1.52
   24 UDP-glucose + Isoheptadecanoyllipoteichoic acid (n=24), linked, unsubstituted <=> 24 UDP + Isoheptadecanoyllipoteichoic acid (n=24), linked, glucose substituted  (cytosol)
   Genes: BDGL_000005 and lpsE and amsK and tagE and BDGL_002139

201. FACOAL150(ISO), EC 6.2.1.3
   ATP + CoA + fa3 => PPi + AMP + fa3coa  (cytosol)
   Genes: fadD and BDGL_003039 and acsF2 and dhbF and fadD and BDGL_003309

202. Dihydrolipoamide:NAD+ oxidoreductase, EC 1.8.1.4
   NAD + Dihydrolipoamide <=> NADH + H+ + Lipoamide  (cytosol)
   Genes: pdhD or lpdG or acoD

203. 8-methyl-trans-non-2-enoyl-ACP:NAD+ oxidoreductase (A-specific), EC 1.3.1.0
   NADH + H+ + 8-methyl-trans-non-2-enoyl-ACP => NAD + 8-methyl-nonanoyl-ACP  (cytosol)
   Genes: fabI

204. 8-methyl-nonanoyl-ACP:malonyl-[acyl-carrier-protein] C-acyltransferase (decarboxylating), EC 2.3.1.0
   Malonyl-acyl-carrierprotein- + 8-methyl-nonanoyl-ACP => CO2 + ACP + 10-methyl-3-oxo-undecanoyl-ACP  (cytosol)
   Genes: fabH

205. 10-methyl-3-oxo-undecanoyl-ACP:NADP+ oxidoreductase, EC 1.1.1.0
   NADPH + H+ + 10-methyl-3-oxo-undecanoyl-ACP <=> NADP + 10-methyl-3-hydroxy-undecanoyl-ACP  (cytosol)
   Genes: BDGL_001338 and BDGL_002093 and BDGL_002690 and BDGL_001299 and yhxC and BDGL_003487 and yjgI and BDGL_002191 and BDGL_001534 and y4mP and fabG and pecR

206. acyl-CoA dehydrogenase (dodecanoyl-CoA)
   NADH + H+ + (2E)-Dodecenoyl-CoA => NAD + Lauroyl-CoA  (cytosol)
   Genes: BDGL_001351

207. rxn04133
   H2O + 5-Hydroxyisourate => CO2 + H+ + Allantoin  (cytosol)

208. stearoyl-lipoteichoic acid synthesis (n=24), linked, glucose substituted, EC 2.4.1.52
   24 UDP-glucose + Stearoyllipoteichoic acid (n=24), linked, unsubstituted <=> 24 UDP + Stearoyllipoteichoic acid (n=24), linked, glucose substituted  (cytosol)
   Genes: BDGL_000005 and lpsE and amsK and tagE and BDGL_002139

209. protein-dithiol:NADP+ oxidoreductase, EC 1.8.1.8
   NADP + Protein dithiol <=> NADPH + H+ + Protein disulfide  (cytosol)
   Genes: dsbD

210. Cystathionine L-homocysteine-lyase (deaminating), EC 4.4.1.8
   H2O + Cystathionine => NH3 + Pyruvate + Homocysteine  (cytosol)
   Genes: metC

211. 2-Acetolactate pyruvate-lyase (carboxylating), EC 2.2.1.6
   TPP + ALCTT <=> Pyruvate + 2-Hydroxyethyl-ThPP  (cytosol)
   Genes: ilvH and ilvI

212. (S)-2-Aceto-2-hydroxybutanoate pyruvate-lyase (carboxylating), EC 2.2.1.6
   2-Oxobutyrate + 2-Hydroxyethyl-ThPP <=> TPP + 2-Aceto-2-hydroxybutanoate  (cytosol)
   Genes: ilvH and ilvI

213. trans-Octodec-2-enoyl-ACP:NAD+ oxidoreductase (A-specific), EC 1.3.1.0
   NADH + H+ + trans-Octodec-2-enoyl-ACP => NAD + Octodecanoyl-ACP  (cytosol)
   Genes: fabI

214. 2-Methylpropanoyl-CoA:oxygen 2,3-oxidoreductase, EC 1.3.99.2
   O2 + 2 Isobutyryl-CoA => 2 H2O + 2 Methacrylyl-CoA  (cytosol)
   Genes: BDGL_003040 and hcaD and fadE and fadE and mmgC and acdA and acad8 and acads and dcaA and dcaA and acadL

215. rxn12008, EC 2.5.1.-
   Isopentenyldiphosphate + all-trans-Heptaprenyl diphosphate => PPi + H+ + Farnesylfarnesylgeraniol  (cytosol)

216. menaquinone biosynthesis protein-related, EC 2.5.1.64, 4.1.1.71, 4.1.3.-
   2-Oxoglutarate + H+ + Isochorismate => CO2 + Pyruvate + SHCHC  (cytosol)

217. Methyltransferase, EC 2.1.1.-
   S-Adenosyl-L-methionine + Tetrahydropteroyltri-L-glutamate => S-Adenosyl-homocysteine + H+ + 5-Methyltetrahydropteroyltri-L-glutamate  (cytosol)
   Genes: metE

218. peptide-methionine:thioredoxin-disulfide S-oxidoreductase, EC 1.8.4.12
   H2O + trdox + Peptide-L-methionine <=> trdrd + Peptide-L-methionine (R)-S-oxide  (cytosol)
   Genes: msrB

219. hydrogen peroxide reductase (thioredoxin), EC 1.11.1.-
   H2O2 + trdrd => 2 H2O + trdox  (cytosol)
   Genes: thi3 and trxA

220. S-Adenosyl-L-methionine hydrolase, EC 3.3.1.2
   H+ + 5-Methylthioadenosine + L-Homoserine => H2O + S-Adenosyl-L-methionine  (cytosol)

221. Spermidine synthase
   S-Adenosyl-L-methionine + Putrescine => CO2 + 5-Methylthioadenosine + Spermidine  (cytosol)